Glycerophospholipid metabolism - Salmonella enterica subsp. enterica serovar Heidelberg 41578
KEGG pathway seeh00564
Organism: Salmonella enterica subsp. enterica serovar Heidelberg 41578 (Prokaryotes > Bacteria > Enterobacteria > Salmonella)
Projected from a reference pathway through KEGG orthologs, so not all of it need apply to this organism.
Class: Metabolism > Lipid metabolism

Phosphatidylethanolamine (PE) biosynthesis, PA => PS => PE (module M00093, complete in this genome)
(1) Phosphatidate => CDP-diacylglycerol. CTP + Phosphatidate <=> Diphosphate + CDP-diacylglycerol (R01799, EC 2.7.7.41). Catalysed by phosphatidate cytidylyltransferase: cdsA (SEEH1578_10230).
(2) CDP-diacylglycerol => Phosphatidylserine. CDP-diacylglycerol + L-Serine <=> CMP + Phosphatidylserine (R01800, EC 2.7.8.8). Catalysed by CDP-diacylglycerol---serine O-phosphatidyltransferase: pssA (SEEH1578_22320).
(3) Phosphatidylserine => Phosphatidylethanolamine. Phosphatidylserine <=> Phosphatidylethanolamine + CO2 (R02055, EC 4.1.1.65). Catalysed by phosphatidylserine decarboxylase: psd (SEEH1578_07925).

Further reactions
  1,2-Diacyl-sn-glycerol => Phosphatidate. ATP + 1,2-Diacyl-sn-glycerol <=> ADP + Phosphatidate (R02240, EC 2.7.1.107). Catalysed by diacylglycerol kinase (ATP): SEEH1578_07350.
  Phosphatidylcholine => 1-Acyl-sn-glycero-3-phosphocholine. Phosphatidylcholine + H2O <=> 1-Acyl-sn-glycero-3-phosphocholine + Fatty acid (R01315, EC 3.1.1.4). Catalysed by phospholipase A1/A2: SEEH1578_05865.
  Phosphatidylcholine => 2-Acyl-sn-glycero-3-phosphocholine. Phosphatidylcholine + H2O <=> 2-Acyl-sn-glycero-3-phosphocholine + Fatty acid (R01316, EC 3.1.1.32). Catalysed by phospholipase A1/A2: SEEH1578_05865.
  sn-Glycero-3-phosphocholine => sn-Glycerol 3-phosphate + Choline. sn-Glycero-3-phosphocholine + H2O <=> Choline + sn-Glycerol 3-phosphate (R01030, EC 3.1.4.46). Catalysed by glycerophosphoryl diester phosphodiesterase: ugpQ (SEEH1578_03845), glpQ (SEEH1578_20685).
  sn-Glycerol 3-phosphate <=> Glycerone phosphate. sn-Glycerol 3-phosphate + NAD+ <=> Glycerone phosphate + NADH + H+ (R00842, EC 1.1.1.94). Catalysed by glycerol-3-phosphate dehydrogenase (NAD(P)+): gpsA (SEEH1578_04585).
  1-Acyl-sn-glycerol 3-phosphate => Phosphatidate. Phosphatidate + CoA <=> 1-Acyl-sn-glycerol 3-phosphate + Acyl-CoA (R02241, EC 2.3.1.51). Catalysed by 1-acyl-sn-glycerol-3-phosphate acyltransferase: SEEH1578_02010.
  sn-Glycerol 3-phosphate <=> Glycerone phosphate. sn-Glycerol 3-phosphate + NADP+ <=> Glycerone phosphate + NADPH + H+ (R00844, EC 1.1.1.94). Catalysed by glycerol-3-phosphate dehydrogenase (NAD(P)+): gpsA.
  sn-Glycerol 3-phosphate <=> Glycerone phosphate. sn-Glycerol 3-phosphate + FAD <=> Glycerone phosphate + FADH2 (R00848, EC 1.1.5.3). Catalysed by glycerol-3-phosphate dehydrogenase: glpD (SEEH1578_03705), glpA (SEEH1578_20695); glycerol-3-phosphate dehydrogenase subunit B: SEEH1578_20700; glycerol-3-phosphate dehydrogenase subunit C: glpC (SEEH1578_20705).
  sn-Glycerol 3-phosphate => 1-Acyl-sn-glycerol 3-phosphate. sn-Glycerol 3-phosphate + Acyl-CoA <=> 1-Acyl-sn-glycerol 3-phosphate + CoA (R00851, EC 2.3.1.15). Catalysed by glycerol-3-phosphate O-acyltransferase: SEEH1578_07345.
  sn-Glycerol 3-phosphate => 1-Acyl-sn-glycerol 3-phosphate. Acyl phosphate + sn-Glycerol 3-phosphate <=> 1-Acyl-sn-glycerol 3-phosphate + Orthophosphate (R12241, EC 2.3.1.275). Catalysed by acyl phosphate:glycerol-3-phosphate acyltransferase: SEEH1578_02180.
  Phosphatidylserine => 2-Acyl-sn-glycero-3-phosphoserine. Phosphatidylserine + H2O <=> 2-Acyl-sn-glycero-3-phosphoserine + Fatty acid (R04034, EC 3.1.1.32). Catalysed by phospholipase A1/A2: SEEH1578_05865.
  Ethanolamine <=> Acetaldehyde. Ethanolamine <=> Acetaldehyde + Ammonia (R00749, EC 4.3.1.7). Catalysed by ethanolamine ammonia-lyase large subunit: SEEH1578_21610; ethanolamine ammonia-lyase small subunit: SEEH1578_21605; ethanolamine utilization protein EutA: eutA (SEEH1578_21615).
  Phosphatidylethanolamine => 1-Acyl-sn-glycero-3-phosphoethanolamine. Phosphatidylethanolamine + H2O <=> 1-Acyl-sn-glycero-3-phosphoethanolamine + Fatty acid (R02053, EC 3.1.1.4). Catalysed by phospholipase A1/A2: SEEH1578_05865.
  sn-Glycero-3-phosphoethanolamine => Ethanolamine + sn-Glycerol 3-phosphate. sn-Glycero-3-phosphoethanolamine + H2O <=> Ethanolamine + sn-Glycerol 3-phosphate (R01470, EC 3.1.4.46). Catalysed by glycerophosphoryl diester phosphodiesterase: ugpQ, glpQ.
  Phosphatidylethanolamine => 2-Acyl-sn-glycero-3-phosphoethanolamine. Phosphatidylethanolamine + H2O <=> 2-Acyl-sn-glycero-3-phosphoethanolamine + Fatty acid (R02054, EC 3.1.1.32). Catalysed by phospholipase A1/A2: SEEH1578_05865.
  2-Acyl-sn-glycero-3-phosphoethanolamine => Phosphatidylethanolamine. Acyl-[acyl-carrier protein] + 2-Acyl-sn-glycero-3-phosphoethanolamine <=> Acyl-carrier protein + Phosphatidylethanolamine (R04864, EC 2.3.1.40). Catalysed by acyl-[acyl-carrier-protein]-phospholipid O-acyltransferase / long-chain-fatty-acid--[acyl-carrier-protein] ligase: SEEH1578_01105.
  CDP-diacylglycerol => Phosphatidate. CDP-diacylglycerol + H2O <=> CMP + Phosphatidate (R01797, EC 3.6.1.26). Catalysed by CDP-diacylglycerol pyrophosphatase: SEEH1578_06580.
  CDP-diacylglycerol => Phosphatidylglycerophosphate. CDP-diacylglycerol + sn-Glycerol 3-phosphate <=> CMP + Phosphatidylglycerophosphate (R01801, EC 2.7.8.5). Catalysed by CDP-diacylglycerol---glycerol-3-phosphate 3-phosphatidyltransferase: SEEH1578_19005.
  Phosphatidylglycerophosphate => Phosphatidylglycerol. Phosphatidylglycerophosphate + H2O <=> Phosphatidylglycerol + Orthophosphate (R02029, EC 3.1.3.27). Catalysed by phosphatidylglycerophosphatase A: SEEH1578_11530; phosphatidylglycerophosphatase B: SEEH1578_17815; phosphatidylglycerophosphatase C: SEEH1578_22165.
  Phosphatidylglycerol => Cardiolipin. 2 Phosphatidylglycerol <=> Cardiolipin + Glycerol (R07390, EC 2.7.8.-). Catalysed by cardiolipin synthase A/B: SEEH1578_13455, cls (SEEH1578_17965).
  Phosphatidylglycerol => Cardiolipin. Phosphatidylglycerol + Phosphatidylethanolamine <=> Cardiolipin + Ethanolamine (R11062, EC 2.7.8.-). Catalysed by cardiolipin synthase C: SEEH1578_14970.

Other genes on the map
  SEEH1578_05885: lysophospholipase L2 [K01048; EC 3.1.1.5]

Modules complete in this genome
  Phosphatidylethanolamine (PE) biosynthesis, PA => PS => PE (M00093)
